AGORA2 Romboutsia nov ERR1022466: Nucleotide interconversion
Organism: Romboutsia nov ERR1022466
44 reactions and 32 genes.

reaction | equation | compartment | EC | gene rule | PMID
2,3-Cyclic UMP 3-nucleotidohydrolase | 2,3-cyclic UMP(1-) + Water → 3-UMP(2-) + proton | cytosol | 3.1.4.16 | ERR1022466.contigs.RAST.CDS.1790 or ERR1022466.contigs.RAST.CDS.1778 | -
2,3-Cyclic CMP 3-nucleotidohydrolase | 2,3-Cyclic CMP + Water → 3-cmp + proton | cytosol | 3.1.4.16 | ERR1022466.contigs.RAST.CDS.1790 or ERR1022466.contigs.RAST.CDS.1778 | -
2,3-Cyclic AMP 3-nucleotidohydrolase | 2,3-Cyclic AMP + Water → 3-AMP(2-) + proton | cytosol | 3.1.4.16 | ERR1022466.contigs.RAST.CDS.1778 or ERR1022466.contigs.RAST.CDS.1790 | -
2,3-Cyclic GMP 3-nucleotidohydrolase | 2,3-Cyclic GMP + Water → 3-GMP + proton | cytosol | 3.1.4.16 | ERR1022466.contigs.RAST.CDS.1778 or ERR1022466.contigs.RAST.CDS.1790 | -
Adenylate Kinase | AMP + ATP ⇌ 2 ADP | cytosol | 2.7.4.3 | ERR1022466.contigs.RAST.CDS.149 | -
adenylate kinase (Inorganic triphosphate) | AMP + triphosphate(5-) ⇌ ADP + Diphosphate | cytosol | 2.7.4.3 | ERR1022466.contigs.RAST.CDS.149 | -
ADPribose Diphosphatase | ADPribose + Water → AMP + 2 proton + alpha-D-Ribose 5-phosphate | cytosol | 3.6.1.13 | ERR1022466.contigs.RAST.CDS.417 or ERR1022466.contigs.RAST.CDS.1458 or ERR1022466.contigs.RAST.CDS.2634 | -
Adenylyl-Sulfate Kinase | 5-adenylyl sulfate(2-) + ATP → ADP + proton + Phosphoadenosine phosphosulfate | cytosol | 2.7.1.25 | ERR1022466.contigs.RAST.CDS.1069 | -
Adenylosuccinate Synthase | L-aspartate + GTP + IMP → N6-(1,2-Dicarboxyethyl)-AMP + GDP + 2 proton + hydrogenphosphate | cytosol | 6.3.4.4 | ERR1022466.contigs.RAST.CDS.797 | -
3, 5-Bisphosphate Nucleotidase | Water + adenosine 3,5-bismonophosphate(4-) → AMP + hydrogenphosphate | cytosol | 3.1.3.7, 3.1.3.97 | - | -
ATPcytidine 5-Phosphotransferase | ATP + Cytidine → ADP + CMP + proton | cytosol | 2.7.1.213, 2.7.1.48 | ERR1022466.contigs.RAST.CDS.1467 or ERR1022466.contigs.RAST.CDS.1924 | -
cytidine kinase (GTP) | Cytidine + GTP → CMP + GDP + proton | cytosol | 2.7.1.213, 2.7.1.48 | ERR1022466.contigs.RAST.CDS.1467 or ERR1022466.contigs.RAST.CDS.1924 | -
ITPcytidine 5-phosphotransferase | Cytidine + ITP(3-) → CMP + proton + IDP(3-) | cytosol | 2.7.4.14 | ERR1022466.contigs.RAST.CDS.2974 | -
Cytidylate Kinase (CMP) | ATP + CMP ⇌ ADP + CDP | cytosol | 2.7.4.14, 2.7.4.25 | ERR1022466.contigs.RAST.CDS.2974 | -
Nucleoside-Diphosphate Kinase (ATP:CDP) | ATP + CDP ⇌ ADP + CTP | cytosol | 2.7.4.6 | - | -
ribonucleoside-triphosphate reductase (CTP) | CTP + Reduced thioredoxin → dCTP + Water + Oxidized thioredoxin | cytosol | 1.17.4.2 | ERR1022466.contigs.RAST.CDS.63 or ERR1022466.contigs.RAST.CDS.262 | -
Ribonucleoside-Diphosphate Reductase (CDP) | CDP + Reduced thioredoxin → dCDP + Water + Oxidized thioredoxin | cytosol | 1.17.4.1 | ERR1022466.contigs.RAST.CDS.2824 and unknown gene and ERR1022466.contigs.RAST.CDS.2825 | -
Cytidylate Kinase (dCMP) | ATP + dCMP ⇌ ADP + dCDP | cytosol | 2.7.4.13, 2.7.4.14, 2.7.4.25 | ERR1022466.contigs.RAST.CDS.2974 | -
Deoxyadenosine Deaminase | 2-deoxyadenosine + Water + proton → Deoxyinosine + Ammonium | cytosol | 3.5.4.4 | ERR1022466.contigs.RAST.CDS.2606 or ERR1022466.contigs.RAST.CDS.2860 | -
Deoxyadenosine Kinase | ATP + 2-deoxyadenosine → ADP + dAMP(2-) + proton | cytosol | 2.7.1.145, 2.7.1.74, 2.7.1.76 | (ERR1022466.contigs.RAST.CDS.704 or ERR1022466.contigs.RAST.CDS.703) and (ERR1022466.contigs.RAST.CDS.703 or ERR1022466.contigs.RAST.CDS.704) | -
ATP:AMP Phosphotransferase Ec:2.7.4.11 | ATP + dAMP(2-) ⇌ ADP + dADP | cytosol | 2.7.4.11 | ERR1022466.contigs.RAST.CDS.149 | -
guanylate kinase (GMPdATP) | dATP + GMP ⇌ dADP + GDP | cytosol | 2.7.4.8 | ERR1022466.contigs.RAST.CDS.1396 | -
Deoxyuridine Kinase (ATP:Deoxyuridine) | ATP + Deoxyuridine → ADP + dUMP + proton | cytosol | 2.7.1.145, 2.7.1.21 | ERR1022466.contigs.RAST.CDS.614 | -
Deoxyuridine Phosphorylase | Deoxyuridine + hydrogenphosphate ⇌ 2-Deoxy-D-ribose 1-phosphate + uracil | cytosol | 2.4.2.1, 2.4.2.2, 2.4.2.3, 2.4.2.4 | (ERR1022466.contigs.RAST.CDS.1029 or ERR1022466.contigs.RAST.CDS.1462 or ERR1022466.contigs.RAST.CDS.3032) or ERR1022466.contigs.RAST.CDS.1463 | -
IMP Dehydrogenase | Water + IMP + Nicotinamide adenine dinucleotide → proton + Nicotinamide adenine dinucleotide - reduced + Xanthosine 5-phosphate | cytosol | 1.1.1.205 | ERR1022466.contigs.RAST.CDS.695 or ERR1022466.contigs.RAST.CDS.1591 or ERR1022466.contigs.RAST.CDS.2487 or ERR1022466.contigs.RAST.CDS.633 | -
GMP Synthase | ATP + L-glutamine + Water + Xanthosine 5-phosphate → AMP + L-glutamate + GMP + 2 proton + Diphosphate | cytosol | 6.3.5.2 | ERR1022466.contigs.RAST.CDS.694 | -
Guanylate Kinase (GMP:ATP) | ATP + GMP ⇌ ADP + GDP | cytosol | 2.7.4.8 | ERR1022466.contigs.RAST.CDS.1396 | -
Nucleoside-Diphosphate Kinase (ATP:GDP) | ATP + GDP ⇌ ADP + GTP | cytosol | 2.7.4.6 | - | -
Nucleoside-Diphosphate Kinase (ATP:UDP) | ATP + UDP ⇌ ADP + UTP | cytosol | 2.7.4.6 | - | -
UTPcytidine 5-phosphotransferase | Cytidine + UTP → CMP + proton + UDP | cytosol | 2.7.1.48 | ERR1022466.contigs.RAST.CDS.1467 or ERR1022466.contigs.RAST.CDS.1924 | -
ribonucleoside-triphosphate reductase (UTP) | Reduced thioredoxin + UTP → dUTP + Water + Oxidized thioredoxin | cytosol | 1.17.4.2 | ERR1022466.contigs.RAST.CDS.262 or ERR1022466.contigs.RAST.CDS.63 | -
Purine-Nucleoside Phosphorylase (Adenosine) | Adenosine + hydrogenphosphate ⇌ Adenine + alpha-D-Ribose 1-phosphate | cytosol | 2.4.2.1 | ERR1022466.contigs.RAST.CDS.1462 or ERR1022466.contigs.RAST.CDS.3032 or ERR1022466.contigs.RAST.CDS.1029 | -
Purine-Nucleoside Phosphorylase (Xanthosine) | hydrogenphosphate + xanthosine ⇌ alpha-D-Ribose 1-phosphate + Xanthine | cytosol | 2.4.2.-, 2.4.2.1 | ERR1022466.contigs.RAST.CDS.1029 or ERR1022466.contigs.RAST.CDS.3032 or ERR1022466.contigs.RAST.CDS.1462 | -
Ribonucleoside-Diphosphate Reductase (ADP) | ADP + Reduced thioredoxin → dADP + Water + Oxidized thioredoxin | cytosol | 1.17.4.1 | unknown gene and ERR1022466.contigs.RAST.CDS.2825 and ERR1022466.contigs.RAST.CDS.2824 | -
Ribonucleoside-Diphosphate Reductase (GDP) | GDP + Reduced thioredoxin → dGDP + Water + Oxidized thioredoxin | cytosol | 1.17.4.1 | ERR1022466.contigs.RAST.CDS.2825 and unknown gene and ERR1022466.contigs.RAST.CDS.2824 | -
Deoxyguanylate Kinase (dGMP:ATP) | ATP + dGMP ⇌ ADP + dGDP | cytosol | 2.7.4.12, 2.7.4.13, 2.7.4.8 | ERR1022466.contigs.RAST.CDS.1396 | -
Ribonucleoside-Diphosphate Reductase (UDP) | Reduced thioredoxin + UDP → dUDP + Water + Oxidized thioredoxin | cytosol | 1.17.4.1 | ERR1022466.contigs.RAST.CDS.2824 and unknown gene and ERR1022466.contigs.RAST.CDS.2825 | -
ribonucleoside-triphosphate reductase (ATP) | ATP + Reduced thioredoxin → dATP + Water + Oxidized thioredoxin | cytosol | 1.17.4.2 | ERR1022466.contigs.RAST.CDS.63 or ERR1022466.contigs.RAST.CDS.262 | -
ribonucleoside-triphosphate reductase (GTP) | GTP + Reduced thioredoxin → dGTP + Water + Oxidized thioredoxin | cytosol | 1.17.4.2 | ERR1022466.contigs.RAST.CDS.262 or ERR1022466.contigs.RAST.CDS.63 | -
Thymidine Kinase (ATP:Thymidine) | ATP + Thymidine → ADP + dTMP + proton | cytosol | 2.7.1.145, 2.7.1.21 | ERR1022466.contigs.RAST.CDS.614 | -
DTMP Kinase | ATP + dTMP → ADP + dTDP | cytosol | 2.7.4.12, 2.7.4.13, 2.7.4.9 | ERR1022466.contigs.RAST.CDS.560 or ERR1022466.contigs.RAST.CDS.1712 | -
Nucleoside-Diphosphate Kinase (ATP:dTDP) | ATP + dTDP ⇌ ADP + dTTP | cytosol | 2.7.4.6 | - | -
UMP Kinase | ATP + UMP ⇌ ADP + UDP | cytosol | 2.7.4.14, 2.7.4.22, 2.7.4.4 | - | -
ATP:Deoxyguanosine 5-Phosphotransferase | ATP + Deoxyguanosine → ADP + dGMP + proton | cytosol | 2.7.1.113 | (ERR1022466.contigs.RAST.CDS.704 or ERR1022466.contigs.RAST.CDS.703) and (ERR1022466.contigs.RAST.CDS.704 or ERR1022466.contigs.RAST.CDS.703) | -